# Cardiolipin Biosynthesis CL(15:0/a-15:0/18:0/18:0) (SMP0222360)

Organism: Homo sapiens
Category: Metabolite Pathway / Metabolic

## Summary
Cardiolipin (CL) is an important component of the inner mitochondrial membrane where it constitutes about 20% of the total lipid composition. It is essential for the optimal function of numerous enzymes that are involved in mitochondrial energy metabolism (Wikipedia). Cardiolipin biosynthesis occurs mainly in the mitochondria, but there also exists an alternative synthesis route for CDP-diacylglycerol that takes place in the endoplasmic reticulum. This second route may supplement this pathway. All membrane-localized enzymes are coloured dark green in the image. First, dihydroxyacetone phosphate (or glycerone phosphate) from glycolysis is used by the cytosolic enzyme glycerol-3-phosphate dehydrogenase [NAD(+)] to synthesize sn-glycerol 3-phosphate. Second, the mitochondrial outer membrane enzyme glycerol-3-phosphate acyltransferase esterifies an acyl-group to the sn-1 position of sn-glycerol 3-phosphate to form 1-acyl-sn-glycerol 3-phosphate (lysophosphatidic acid or LPA). Third, the enzyme 1-acyl-sn-glycerol-3-phosphate acyltransferase converts LPA into phosphatidic acid (PA or 1,2-diacyl-sn-glycerol 3-phosphate) by esterifying an acyl-group to the sn-2 position of the glycerol backbone. PA is then transferred to the inner mitochondrial membrane to continue cardiolipin synthesis. Fourth, magnesium-dependent phosphatidate cytidylyltransferase catalyzes the conversion of PA into CDP-diacylglycerol. Fifth, CDP-diacylglycerol--glycerol-3-phosphate 3-phosphatidyltransferase synthesizes phosphatidylglycerophosphate (PGP). Sixth, phosphatidylglycerophosphatase and protein-tyrosine phosphatase dephosphorylates PGP to form phosphatidylglycerol (PG). Last, cardiolipin synthase catalyzes the synthesis of cardiolipin by transferring a phosphatidyl group from a second CDP-diacylglycerol to PG. It requires a divalent metal cation cofactor.

## Reactions among these elements
1. Dihydroxyacetone phosphate + NADH => Glycerol 3-phosphate + NAD; enzyme: Glycerol-3-phosphate dehydrogenase [NAD(+)], cytoplasmic (GPD1)
2. CDP-DG(15:0/15:0) + Glycerol 3-phosphate => PGP(15:0/15:0) + Cytidine monophosphate; enzyme: CDP-diacylglycerol--glycerol-3-phosphate 3-phosphatidyltransferase, mitochondrial

## Proteins
Glycerol-3-phosphate dehydrogenase [NAD(+)], cytoplasmic (GPD1, P21695); 1-Acyl-sn-glycerol-3-phosphate acyltransferase epsilon (AGPAT5, Q9NUQ2); Phosphatidate cytidylyltransferase 2 (CDS2, O95674); CDP-diacylglycerol--glycerol-3-phosphate 3-phosphatidyltransferase, mitochondrial (PGS1, Q32NB8); Phosphatidylglycerophosphatase and protein-tyrosine phosphatase 1 (PTPMT1, Q8WUK0); Cardiolipin synthase (CRLS1, Q9UJA2); Glycerol-3-phosphate acyltransferase

## Genes in the diagram
GPAM

## Metabolites
CDP-DG(15:0/15:0); Coenzyme A; Cytidine monophosphate; Cytidine triphosphate; Dihydroxyacetone phosphate; Glycerol 3-phosphate; Hydrogen Ion; LysoPA(15:0/0:0); NAD; NADH; Oleoyl-CoA; PA(15:0/15:0); PG(16:0/16:0); PGP(15:0/15:0); Phosphate; Pyrophosphate; Tetradecanoyl-CoA ; Water

## References
PMID 16678169, PMID 21173190, PMID 22409430, PMID 16460752, PMID 24549054, PMID 7772607, PMID 14702039, PMID 17974005